1261064.4 (emmamglass/bacterialvaginosis_interactions): Starch and sucrose metabolism
Organism: Gardnerella vaginalis JCP8066
11 reactions and 12 genes.
The model file names no subsystems; reactions are grouped by the subsystem or pathway that their identifiers have in BiGG, VMH, KEGG or MetaCyc, so a group may be only a fragment of its pathway.
Identifiers like gva:HMPREF0424_0610 are KEGG genes, often of other species, which seem to stand in for this genome's matching genes.

reaction | equation | compartment | EC | gene rule | PMID
rxn31426_c: 1,4-alpha-D-Glucan:orthophosphate alpha-D-glucosyltransferase | Glucose-1-phosphate + Amylose <-> Phosphate + Starch | cytosol | 2.4.1.1 | gva:HMPREF0424_0610 or gvg:HMPREF0421_21227 or thf:MA03_05655 or gvg:HMPREF0421_21288 or gvg:HMPREF0421_20237 or gvh:HMPREF9231_1311 or gvh:HMPREF9231_0024 | -
rxn15233_c: Isomaltose 6-alpha-D-glucanohydrolase | Brachiose + H2O <-> beta-D-Glucose + ALPHA-D-GLUCOSE | cytosol | 3.2.1.10 | gvh:HMPREF9231_0082 | -
rxn33580_c: Cellobiose Glucohydrolase | CELB + H2O <-> 2 beta-D-Glucose | cytosol | 3.2.1.21 | noa:BKM31_32915 | -
rxn15427_c: 1,4-beta-D-Glucan glucohydrolase | H2O + Cellopentaose <-> beta-D-Glucose + Cellotetraose | cytosol | 3.2.1.74 | - | -
rxn28256_c: R06088 | H2O + Sucrose <-> ALPHA-D-GLUCOSE + FRUCTOSE | cytosol | 3.2.1.20, 3.2.1.26, 3.2.1.48 | asg:FB03_00225 | -
rxn38344_c: Hexokinase | FRUCTOSE + ATP <-> ADP + H+ + 6-O-phosphonato-beta-D-fructofuranose | cytosol | 2.7.1.1, 2.7.1.4 | gvh:HMPREF9231_0350 | -
rxn06403_c: D-Glucoside glucohydrolase | D-Glucoside + H2O <-> ROH + D-Glucose | cytosol | 3.2.1.21 | noa:BKM31_32915 | -
rxn03487_c: 1,4-beta-D-Glucan glucohydrolase | Celloheptaose + H2O <-> Cellohexaose + D-Glucose | cytosol | 3.2.1.74 | - | -
rxn03488_c: 1,4-beta-D-Glucan glucohydrolase | H2O + Cellohexaose <-> Cellopentaose + D-Glucose | cytosol | 3.2.1.74 | - | -
rxn01967_c: beta-D-Glucose 1-phosphate 1,6-phosphomutase | beta-D-Glucose 1-phosphate <-> beta-D-Glucose 6-phosphate | cytosol | 5.4.2.6 | hqi:H9L05_16355 | -
rxn30018_c: Beta-Fructofuranosidase | 6-Phosphosucrose + H2O <-> D-glucose-6-phosphate + D-Fructose | cytosol | 3.2.1.26 | asg:FB03_00225 | -